Pentose phosphate pathway in Odoribacter laneus YIT 12061
Subsystem of EMBL GEMs Odoribacter laneus YIT 12061, a genome-scale metabolic model of Odoribacter laneus YIT 12061. It holds 11 reactions and 10 genes.
The model file names no subsystems; reactions are grouped by the subsystem or pathway that their identifiers have in BiGG, VMH, KEGG or MetaCyc, so a group may be only a fragment of its pathway.

1. 2-dehydro-3-deoxy-phosphogluconate aldolase, EC 4.1.2.55
   2-Dehydro-3-deoxy-D-gluconate 6-phosphate -> Glyceraldehyde 3-phosphate + Pyruvate  (cytosol)
   Genes: HMPREF9449_RS08005

2. Transaldolase, EC 2.2.1.2
   Glyceraldehyde 3-phosphate + Sedoheptulose 7-phosphate <-> D-Erythrose 4-phosphate + D-Fructose 6-phosphate  (cytosol)
   Genes: fsa

3. Transketolase, EC 2.2.1.1
   D-Erythrose 4-phosphate + D-Xylulose 5-phosphate <-> D-Fructose 6-phosphate + Glyceraldehyde 3-phosphate  (cytosol)
   Genes: HMPREF9449_RS03830

4. Transketolase, EC 2.2.1.1
   Alpha-D-Ribose 5-phosphate + D-Xylulose 5-phosphate <-> Glyceraldehyde 3-phosphate + Sedoheptulose 7-phosphate  (cytosol)
   Genes: HMPREF9449_RS03830

5. Glucose 6-phosphate dehydrogenase, EC 1.1.1.49
   D-Glucose 6-phosphate + NADP+ <-> 6-phospho-D-glucono-1,5-lactone + H+ + NADPH  (cytosol)
   Genes: WP_009136528.1

6. 6-phosphogluconolactonase, EC 3.1.1.31
   6-phospho-D-glucono-1,5-lactone + H2O -> 6-Phospho-D-gluconate + H+  (cytosol)
   Genes: pgl

7. Phosphogluconate dehydrogenase, EC 1.1.1.44
   6-Phospho-D-gluconate + NADP+ -> CO2 + NADPH + D-Ribulose 5-phosphate  (cytosol)
   Genes: gnd

8. Ribulose 5-phosphate 3-epimerase, EC 5.1.3.1
   D-Ribulose 5-phosphate <-> D-Xylulose 5-phosphate  (cytosol)
   Genes: rpe

9. Ribose-5-phosphate isomerase, EC 5.3.1.6
   Alpha-D-Ribose 5-phosphate <-> D-Ribulose 5-phosphate  (cytosol)
   Genes: rpiB or rpiA

10. Glucose 6 phosphate isomerase, EC 5.3.1.9
   D-Glucose 6-phosphate <-> Beta D glucose 6 phosphate  (cytosol)
   Genes: HMPREF9449_RS04375

11. Beta-D-Glucose-6-phosphate NADP+ 1-oxoreductase, EC 1.1.1.49
   NADP+ + Beta D glucose 6 phosphate -> 6-phospho-D-glucono-1,5-lactone + H+ + NADPH  (cytosol)
   Genes: WP_009136528.1

Genes: HMPREF9449_RS08005, WP_009136528.1, HMPREF9449_RS04375, gnd, pgl, rpe, rpiB, rpiA, fsa, HMPREF9449_RS03830